Nucleotide metabolism - Arthrobacter koreensis
KEGG pathway ako01232
Organism: Arthrobacter koreensis (Prokaryotes > Bacteria > Actinomycetota > Arthrobacter)
The steps and any description are KEGG's general ones. This genome's genes are matched to them by orthology.
Only part of this genome's gene assignments is listed here.
Class: Pathway map

[Deoxyribonucleotide biosynthesis, ADP/GDP/CDP/UDP => dATP/dGTP/dCTP/dUTP (module M00053, complete in this genome)]
(1) ADP => dADP. dADP + Thioredoxin disulfide + H2O <=> Thioredoxin + ADP (R02017, EC 1.17.4.1). Catalysed by ribonucleoside-diphosphate reductase alpha chain: nrdE (N9A08_09395); ribonucleoside-diphosphate reductase beta chain: nrdF (N9A08_09390).
(2) dADP <=> dATP. ATP + dADP <=> ADP + dATP (R01137, EC 2.7.4.6). Catalysed by nucleoside-diphosphate kinase: ndk (N9A08_09545).
(3) New starting compound: GDP => dGDP. dGDP + Thioredoxin disulfide + H2O <=> GDP + Thioredoxin (R02019, EC 1.17.4.1). Catalysed by ribonucleoside-diphosphate reductase alpha chain: nrdE; ribonucleoside-diphosphate reductase beta chain: nrdF.
(4) dGDP <=> dGTP. ATP + dGDP <=> ADP + dGTP (R01857, EC 2.7.4.6). Catalysed by nucleoside-diphosphate kinase: ndk.
(5) New starting compound: CDP => dCDP. dCDP + Thioredoxin disulfide + H2O <=> Thioredoxin + CDP (R02024, EC 1.17.4.1). Catalysed by ribonucleoside-diphosphate reductase alpha chain: nrdE; ribonucleoside-diphosphate reductase beta chain: nrdF.
(6) dCDP <=> dCTP. ATP + dCDP <=> ADP + dCTP (R02326, EC 2.7.4.6). Catalysed by nucleoside-diphosphate kinase: ndk.
(7) New starting compound: UDP <=> dUDP. dUDP + Thioredoxin disulfide + H2O <=> Thioredoxin + UDP (R02018, EC 1.17.4.1). Catalysed by ribonucleoside-diphosphate reductase alpha chain: nrdE; ribonucleoside-diphosphate reductase beta chain: nrdF.
(8) dUDP <=> dUTP. ATP + dUDP <=> ADP + dUTP (R02331, EC 2.7.4.6). Catalysed by nucleoside-diphosphate kinase: ndk.

[Pyrimidine deoxyribonucleotide biosynthesis, UDP => dTTP (module M00938, complete in this genome)]
(1) UDP <=> dUDP. Reaction R02018 (nrdE, nrdF), as in step 7 of module M00053.
(2) dUDP <=> dUTP. Reaction R02331 (ndk), as in step 8 of module M00053.
(3) dUTP => dUMP. dUTP + H2O <=> dUMP + Diphosphate (R02100, EC 3.6.1.23). Catalysed by dUTP diphosphatase: dut (N9A08_06970).
(4) dUMP => dTMP. Reaction R02101 or R06613.
(5) dTMP => dTDP. ATP + dTMP <=> ADP + dTDP (R02094, EC 2.7.4.9). Catalysed by dTMP kinase: tmk (N9A08_02560).
(6) dTDP <=> dTTP. ATP + dTDP <=> ADP + dTTP (R02093, EC 2.7.4.6). Catalysed by nucleoside-diphosphate kinase: ndk.

[Adenine ribonucleotide biosynthesis, IMP => ADP,ATP (module M00049, complete in this genome)]
(1) IMP => N6-(1,2-Dicarboxyethyl)-AMP. GTP + IMP + L-Aspartate <=> GDP + Orthophosphate + N6-(1,2-Dicarboxyethyl)-AMP (R01135, EC 6.3.4.4). Catalysed by adenylosuccinate synthase: N9A08_00875.
(2) N6-(1,2-Dicarboxyethyl)-AMP => AMP. N6-(1,2-Dicarboxyethyl)-AMP <=> Fumarate + AMP (R01083, EC 4.3.2.2). Catalysed by adenylosuccinate lyase: purB (N9A08_15700).
(3) AMP <=> ADP. ATP + AMP <=> 2 ADP (R00127, EC 2.7.4.3). Catalysed by adenylate kinase: N9A08_12215.
(4) ADP <=> ATP. ATP + NDP <=> ADP + Nucleoside triphosphate (R00331, EC 2.7.4.6). Catalysed by nucleoside-diphosphate kinase: ndk.

[Pyrimidine ribonucleotide biosynthesis, UMP => UDP/UTP,CDP/CTP (module M00052, partly present)]
(1) UMP <=> UDP. ATP + UMP <=> ADP + UDP (R00158, EC 2.7.4.22). Catalysed by uridylate kinase: pyrH (N9A08_05740).
(2) UDP <=> UTP. ATP + UDP <=> ADP + UTP (R00156, EC 2.7.4.6). Catalysed by nucleoside-diphosphate kinase: ndk.
(3) UTP => CTP. Reaction R00571 or R00573.
(4) CTP <=> CDP. ATP + CDP <=> ADP + CTP (R00570, EC 2.7.4.6). Catalysed by nucleoside-diphosphate kinase: ndk.

[Guanine ribonucleotide biosynthesis, IMP => GDP,GTP (module M00050, partly present)]
(1) IMP => Xanthosine 5'-phosphate. Reaction R01130.
(2) Xanthosine 5'-phosphate => GMP. Reaction R01230 or R01231.
(3) GMP <=> GDP. ATP + GMP <=> ADP + GDP (R00332, EC 2.7.4.8). Catalysed by guanylate kinase: gmk (N9A08_08780).
(4) GDP <=> GTP. ATP + GDP <=> ADP + GTP (R00330, EC 2.7.4.6). Catalysed by nucleoside-diphosphate kinase: ndk.

[Further reactions]
  IMP => Inosine. IMP + H2O <=> Inosine + Orthophosphate (R01126, EC 3.1.3.5). Catalysed by 5'-nucleotidase: N9A08_00845.
  AMP => Adenosine. AMP + H2O <=> Adenosine + Orthophosphate (R00183, EC 3.1.3.5). Catalysed by 5'-nucleotidase: N9A08_00845.
  GMP => Guanosine. GMP + H2O <=> Guanosine + Orthophosphate (R01227, EC 3.1.3.5). Catalysed by 5'-nucleotidase: N9A08_00845.
  Adenine => Hypoxanthine. Adenine + H2O <=> Hypoxanthine + Ammonia (R01244, EC 3.5.4.2). Catalysed by adenine deaminase: N9A08_08925.
  Hypoxanthine => IMP. IMP + Diphosphate <=> Hypoxanthine + 5-Phospho-alpha-D-ribose 1-diphosphate (R01132, EC 2.4.2.8). Catalysed by hypoxanthine phosphoribosyltransferase: hpt (N9A08_00460).
  dGMP => Deoxyguanosine. dGMP + H2O <=> Deoxyguanosine + Orthophosphate (R01968, EC 3.1.3.5). Catalysed by 5'-nucleotidase: N9A08_00845.
  Guanine => GMP. GMP + Diphosphate <=> Guanine + 5-Phospho-alpha-D-ribose 1-diphosphate (R01229, EC 2.4.2.8). Catalysed by hypoxanthine phosphoribosyltransferase: hpt.
  dGMP <=> dGDP. ATP + dGMP <=> ADP + dGDP (R02090, EC 2.7.4.8). Catalysed by guanylate kinase: gmk.
  Cytosine => Uracil. Cytosine + H2O <=> Uracil + Ammonia (R00974, EC 3.5.4.1). Catalysed by cytosine/creatinine deaminase: N9A08_03430.
  Uracil => UMP. UMP + Diphosphate <=> Uracil + 5-Phospho-alpha-D-ribose 1-diphosphate (R00966, EC 2.4.2.9). Catalysed by uracil phosphoribosyltransferase: upp (N9A08_02060); pyrimidine operon attenuation protein / uracil phosphoribosyltransferase: pyrR (N9A08_08820).
  UMP => Uridine. UMP + H2O <=> Uridine + Orthophosphate (R00963, EC 3.1.3.5). Catalysed by 5'-nucleotidase: N9A08_00845.
  Uridine => UMP. ATP + Uridine <=> ADP + UMP (R00964, EC 2.7.1.48). Catalysed by uridine kinase: N9A08_09315.
  Uridine => UMP. GTP + Uridine <=> GDP + UMP (R00968, EC 2.7.1.48). Catalysed by uridine kinase: N9A08_09315.
  CMP => Cytidine. CMP + H2O <=> Cytidine + Orthophosphate (R00511, EC 3.1.3.5). Catalysed by 5'-nucleotidase: N9A08_00845.
  Cytidine => CMP. ATP + Cytidine <=> ADP + CMP (R00513, EC 2.7.1.48). Catalysed by uridine kinase: N9A08_09315.
  CMP <=> CDP. ATP + CMP <=> ADP + CDP (R00512, EC 2.7.4.25). Catalysed by CMP/dCMP kinase: cmk (N9A08_06465).
  Cytidine => CMP. GTP + Cytidine <=> GDP + CMP (R00517, EC 2.7.1.48). Catalysed by uridine kinase: N9A08_09315.
  dUMP => dUDP. ATP + dUMP <=> ADP + dUDP (R02098, EC 2.7.4.9). Catalysed by dTMP kinase: tmk.
  dUMP => Deoxyuridine. dUMP + H2O <=> Deoxyuridine + Orthophosphate (R02102, EC 3.1.3.5). Catalysed by 5'-nucleotidase: N9A08_00845.
  Deoxyuridine => dUMP. ATP + Deoxyuridine <=> ADP + dUMP (R02099, EC 2.7.1.21). Catalysed by thymidine kinase: N9A08_06950.
  dCMP => Deoxycytidine. dCMP + H2O <=> Deoxycytidine + Orthophosphate (R01664, EC 3.1.3.5). Catalysed by 5'-nucleotidase: N9A08_00845.
  dCMP <=> dCDP. ATP + dCMP <=> ADP + dCDP (R01665, EC 2.7.4.25). Catalysed by CMP/dCMP kinase: cmk.
  dCTP => dUTP. dCTP + H2O <=> dUTP + Ammonia (R02325, EC 3.5.4.13). Catalysed by dCTP deaminase: dcd (N9A08_14085).
  dTMP => Thymidine. dTMP + H2O <=> Thymidine + Orthophosphate (R01569, EC 3.1.3.5). Catalysed by 5'-nucleotidase: N9A08_00845.
  Thymidine => dTMP. ATP + Thymidine <=> ADP + dTMP (R01567, EC 2.7.1.21). Catalysed by thymidine kinase: N9A08_06950.
  Xanthine => Xanthosine 5'-phosphate. Xanthosine 5'-phosphate + Diphosphate <=> Xanthine + 5-Phospho-alpha-D-ribose 1-diphosphate (R02142, EC 2.4.2.8). Catalysed by hypoxanthine phosphoribosyltransferase: hpt.
  Xanthosine 5'-phosphate => Xanthosine. Xanthosine 5'-phosphate + H2O <=> Xanthosine + Orthophosphate (R02719, EC 3.1.3.5). Catalysed by 5'-nucleotidase: N9A08_00845.
  XTP => Xanthosine 5'-phosphate. XTP + H2O <=> Xanthosine 5'-phosphate + Diphosphate (R02720, EC 3.6.1.66). Catalysed by XTP/dITP diphosphohydrolase: rdgB (N9A08_10550).
  dIDP <=> dITP. ATP + dIDP <=> ADP + dITP (R03530, EC 2.7.4.6). Catalysed by nucleoside-diphosphate kinase: ndk.
  dITP => 2'-Deoxyinosine 5'-phosphate. dITP + H2O <=> 2'-Deoxyinosine 5'-phosphate + Diphosphate (R03531, EC 3.6.1.66). Catalysed by XTP/dITP diphosphohydrolase: rdgB.
  2'-Deoxyinosine 5'-phosphate => Deoxyinosine. 2'-Deoxyinosine 5'-phosphate + H2O <=> Deoxyinosine + Orthophosphate (R12958, EC 3.1.3.5). Catalysed by 5'-nucleotidase: N9A08_00845.
  IDP <=> ITP. ATP + IDP <=> ADP + ITP (R00722, EC 2.7.4.6). Catalysed by nucleoside-diphosphate kinase: ndk.
  dAMP <=> dADP. ATP + dAMP <=> ADP + dADP (R01547, EC 2.7.4.3). Catalysed by adenylate kinase: N9A08_12215.
  dAMP => Deoxyadenosine. dAMP + H2O <=> Deoxyadenosine + Orthophosphate (R02088, EC 3.1.3.5). Catalysed by 5'-nucleotidase: N9A08_00845.

[Modules complete in this genome]
  Adenine ribonucleotide biosynthesis, IMP => ADP,ATP (M00049)
  Deoxyribonucleotide biosynthesis, ADP/GDP/CDP/UDP => dATP/dGTP/dCTP/dUTP (M00053)
  Pyrimidine deoxyribonucleotide biosynthesis, UDP => dTTP (M00938)
